# Cardiolipin Biosynthesis CL(15:1(9Z)/15:1(9Z)/16:1(9Z)/26:1(9Z)) (SMP0011417, PW012275)

Organism: Saccharomyces cerevisiae
Category: Metabolic

## Description
The biosynthesis of cardiolipin (CL) begins in the endoplasmic reticulum. Glycerone phosphate interacts with an NADPH resulting in the release of NADP and glycerol 3-phosphate. Glycerol 3-phosphate reacts with glycerol-3-phosphate O-acyltransferase resulting in the release of 1-acyl-sn-glycerol 3-phosphate (lysophosphatidic acid or LysoPA). The resulting compound reacts with an acyl-CoA via lysophosphatidate acyltransferase, resulting in the release of a phosphatidic acid (PA or 1,2-diacyl-sn-glycerol 3-phosphate). Phosphatidic acid is transported to the mitochondrial outer membrane. Once in, it gets transported into the mitochondrial inner membrane. The phosphatidic acid reacts with cytidine triphosphate through a phosphatidate cytidyltransferase resulting in the release of a CDP-diacylglycerol (CDP-DG). The resulting compound reacts with a glycerol 3-phosphate through a CDP-diacylglycerol-glycerol-3-phosphate 3-phosphatidyltransferase resulting in the release of cytidine monophosphate and phosphatidylglycerophosphate (PGP). PGP reacts with phosphatidylglycerophosphatase GEP4 resulting in the release of phosphatidylglycerol (PG). PG reacts with a CDP-DG through a cardiolipin synthase resulting in the release of CL and cytidine monophosphate. Cardiolipin remodelling begins with the removal of an acyl chain to form 1-monolysocardiolipin (1-MLCL) via the lipase Cld1p. This is followed by the enzyme Taz1p transferring an acyl chain from a phospholipid (e.g. phosphatidylcholine) to reform cardiolipin.

## Proteins
Glycerol-3-phosphate O-acyltransferase 2 (GPT2, P36148); Glycerol-3-phosphate O-acyltransferase 1 (SCT1, P32784); acyl-CoA:lyso-phospholipid acyltransferase (ALE1, Q08548); Probable 1-acyl-sn-glycerol-3-phosphate acyltransferase (SLC1, P33333); Lipase 4 (TGL4, P36165); Lysophosphatidic acid:oleoyl-CoA acyltransferase 1 (LOA1, Q06508); Lipase 5 (TGL5, Q12043); CDP-diacylglycerol--glycerol-3-phosphate 3-phosphatidyltransferase (PGS1, P25578); Phosphatidate cytidylyltransferase, mitochondrial (TAM41, P53230); Phosphatidylglycerophosphatase GEP4, mitochondrial (GEP4, P38812); Protein UPS1, mitochondrial (UPS1, Q05776); Mitochondrial distribution and morphology protein 34 (MDM34, P53083); Phosphatidate cytidylyltransferase (CDS1, P38221); Mitochondrial distribution and morphology protein 35 (MDM35, O60200); Maintenance of mitochondrial morphology protein 1 (MMM1, P41800); Mitochondrial distribution and morphology protein 10 (MDM10, P18409); Mitochondrial distribution and morphology protein 12 (MDM12, Q92328); Cardiolipin synthase (CMP-forming) (CRD1, Q07560); lipase Cldp1 (CENPK1137D_3078, N1P9W4); transacylase Taz1p (CENPK1137D_1833, N1NWI7)

## Metabolites
(2E)-Hexadecenoyl-CoA; 1-MLCL(0:0/16:0/16:0/16:0); 1-palmitoylglycerol 3-phosphate; 2-MLCL(16:0/16:0/16:0/0:0); CDP-DG(15:1(9Z)/15:1(9Z)); CDP-DG(16:1(9Z)/26:1(9Z)); CL(15:1(9Z)/15:1(9Z)/16:1(9Z)/26:1(9Z)); Coenzyme A; Cytidine monophosphate; Cytidine triphosphate; Glycerol 3-phosphate; Glycerone phosphate; Hydrogen Ion; NADP; NADPH; PA(15:1(9Z)/15:1(9Z)); PG(15:1(9Z)/15:1(9Z)); PGP(15:1(9Z)/15:1(9Z)); Palmityl-CoA; Phosphate; Pyrophosphate; Water

## Reactions and transport
1. Hydrogen Ion + Glycerone phosphate + NADPH => NADP + Glycerol 3-phosphate
2. (2E)-Hexadecenoyl-CoA + Glycerol 3-phosphate => Coenzyme A + 1-palmitoylglycerol 3-phosphate; catalysed by Glycerol-3-phosphate O-acyltransferase (GPT2, SCT1)
3. Palmityl-CoA + 1-palmitoylglycerol 3-phosphate => Coenzyme A + PA(15:1(9Z)/15:1(9Z)); catalysed by oleoyl-CoA: lysophosphatidate acyltransferase (LOA1, ALE1, TGL4, SLC1, TGL5)
4. Transport: PA(15:1(9Z)/15:1(9Z)) [Mitochondrial Outer Membrane] => PA(15:1(9Z)/15:1(9Z)) [Inner Membrane]; transporter: Ups1/Mdm35p heterodimer (UPS1, MDM35)
5. Transport: PA(15:1(9Z)/15:1(9Z)) [Endoplasmic Reticulum] => PA(15:1(9Z)/15:1(9Z)) [Mitochondrial Outer Membrane]; transporter: ERMES COMPLEX (MMM1, MDM12, MDM10, MDM34)
6. Cytidine triphosphate + Hydrogen Ion + PA(15:1(9Z)/15:1(9Z)) => CDP-DG(15:1(9Z)/15:1(9Z)) + Pyrophosphate; catalysed by Phosphatidate cytidylyltransferase (CDS1, TAM41); EC 2.7.7.41
7. CDP-DG(15:1(9Z)/15:1(9Z)) + Glycerol 3-phosphate => PGP(15:1(9Z)/15:1(9Z)) + Cytidine monophosphate + Hydrogen Ion; catalysed by CDP-diacylglycerol--glycerol-3-phosphate 3-phosphatidyltransferase (PGS1); EC 2.7.8.5
8. PGP(15:1(9Z)/15:1(9Z)) + Water => PG(15:1(9Z)/15:1(9Z)) + Phosphate; catalysed by Phosphatidylglycerophosphatase GEP4, mitochondrial (GEP4); EC 3.1.3.27
9. PG(15:1(9Z)/15:1(9Z)) + CDP-DG(16:1(9Z)/26:1(9Z)) => Cytidine monophosphate + Hydrogen Ion + CL(15:1(9Z)/15:1(9Z)/16:1(9Z)/26:1(9Z)); catalysed by Cardiolipin synthase (CMP-forming) (CRD1); EC 2.7.8.41
10. CL(15:1(9Z)/15:1(9Z)/16:1(9Z)/26:1(9Z)) => CL(15:1(9Z)/15:1(9Z)/16:1(9Z)/26:1(9Z)) (the change is not specified)
11. CL(15:1(9Z)/15:1(9Z)/16:1(9Z)/26:1(9Z)) => 1-MLCL(0:0/16:0/16:0/16:0); catalysed by lipase Cldp1 (CENPK1137D_3078)
12. 1-MLCL(0:0/16:0/16:0/16:0) => 2-MLCL(16:0/16:0/16:0/0:0)
13. 2-MLCL(16:0/16:0/16:0/0:0) => 2-MLCL(16:0/16:0/16:0/0:0) (the change is not specified)
14. 2-MLCL(16:0/16:0/16:0/0:0) => CL(15:1(9Z)/15:1(9Z)/16:1(9Z)/26:1(9Z)); catalysed by transacylase Taz1p (CENPK1137D_1833)